Skeletal Muscle ['T3(81363)'] (ACabbia/tissueModels-distance), a genome-scale metabolic model of an organism or community that the file does not name: subsystems with one or two reactions
The model file names no subsystems; reactions are grouped by the subsystem or pathway that their identifiers have in BiGG, VMH, KEGG or MetaCyc, so a group may be only a fragment of its pathway.

Membrane Lipid Metabolism
1. acetyl-CoA C-acetyltransferase, EC 2.3.1.9
   2 acetyl-CoA(4-) <-> acetoacetyl-CoA(4-) + coenzyme A(4-)  (cytoplasm)
   Genes: HGNC:94
2. acetyl-CoA carboxylase, EC 6.4.1.2
   acetyl-CoA(4-) + ATP(4-) + hydrogencarbonate -> ADP(3-) + proton + malonyl-CoA(5-) + hydrogenphosphate  (cytoplasm)
   Genes: HGNC:84 or HGNC:84 or (HGNC:84 and HGNC:85) or (HGNC:84 and HGNC:85) or HGNC:84 or (HGNC:85 and HGNC:84) or (HGNC:84 and HGNC:85) or HGNC:84 or (HGNC:84 and HGNC:85) or HGNC:84

Murein Recycling
1. N-acetylglucosamine kinase, EC 2.7.1.59
   aldehydo-N-acetyl-D-glucosamine + ATP(4-) -> N-acetyl-D-glucosamine 6-phosphate(2-) + ADP(3-) + proton  (cytoplasm)
   Genes: HGNC:17174

Aminosugars metabolism
1. phosphoacetylglucosamine mutase, EC 5.4.2.3
   N-acetyl-D-glucosamine 6-phosphate(2-) <-> 2-acetamido-2-deoxy-D-glucopyranose 1-phosphate  (cytoplasm)
   Genes: HGNC:8907
2. UDP-N-acetylglucosamine 4-epimerase, EC 5.1.3.2, 5.1.3.7
   UDP-N-acetyl-alpha-D-glucosamine(2-) <-> UDP-N-acetyl-D-galactosamine(2-)  (cytoplasm)
   Genes: HGNC:4116

Vitamin B2 metabolism
1. acid phosphatase (FMN)
   FMN(3-) + water -> hydrogenphosphate + riboflavin  (cytoplasm)
   Genes: HGNC:122 or HGNC:124 or HGNC:125 or HGNC:29609

Heme Degradation
1. Heme oxygenase 1, EC 1.14.99.3
   5 proton + 3 NADPH(4-) + 3 dioxygen + ferroheme b -> biliverdin(2-) + carbon monoxide + iron(2+) + 3 water + 3 NADP(3-)  (cytoplasm)
   Genes: HGNC:5013 or HGNC:5014
2. Nad(p)h biliverdin reductase, EC 1.3.1.24
   biliverdin(2-) + proton + NADPH(4-) -> bilirubin(2-) + NADP(3-)  (cytoplasm)
   Genes: HGNC:1062 or HGNC:1063

Nucleotide Metabolism
1. CTP synthase (NH3), EC 6.3.4.2
   ATP(4-) + ammonium + UTP(4-) -> ADP(3-) + CTP(4-) + 2 proton + hydrogenphosphate  (cytoplasm)
   Genes: HGNC:2519 or HGNC:2520

Taurine and hypotaurine metabolism
1. cysteine oxidase, EC 1.13.11.20
   L-cysteine + dioxygen -> 3-sulfino-L-alanine(1-) + 2 proton  (cytoplasm)
   Genes: HGNC:1795
2. taurine transport (sodium symport) (cytosol to peroxisome)
   sodium(1+) [cytoplasm] + taurine [cytoplasm] <-> sodium(1+) [peroxisome] + taurine [peroxisome]
   Genes: HGNC:11052

Ascorbate and aldarate metabolism
1. dehydroascorbate reductase
   dehydroascorbide(1-) + proton + NADPH(4-) -> L-ascorbate + NADP(3-)  (cytoplasm)
   Genes: HGNC:16065 or HGNC:4330 or HGNC:13312
2. Glutathione dehydrogenase (dehydroascorbate reductase), EC 1.8.5.1
   dehydroascorbide(1-) + 2 glutathionate(1-) -> L-ascorbate + glutathione disulfide(2-)  (cytoplasm)
   Genes: HGNC:4330 or HGNC:16065 or HGNC:16065

Tetrahydrobiopterin
1. Tetrahydrobiopterin-4a-carbinolamine dehydratase
   4a-hydroxytetrahydrobiopterin -> 6,7-dihydrobiopterin + water  (cytoplasm)
   Genes: HGNC:8646
2. 6,7-dihydropteridine reductase, EC 1.5.1.34
   6,7-dihydrobiopterin + proton + NADH(2-) -> NAD(1-) + 5,6,7,8-tetrahydrobiopterin  (cytoplasm)
   Genes: HGNC:9752

Polyprenyl Metabolism
1. decaprenyl synthase, EC 2.5.1.91
   2-trans,6-trans-farnesyl diphosphate(3-) + 7 isopentenyl diphosphate(3-) -> all trans Decaprenyl diphosphate + 7 diphosphate(3-)  (cytoplasm)

Methane metabolism
1. formate dehydrogenase, EC 1.2.1.2
   formate + NAD(1-) -> carbon dioxide + NADH(2-)  (cytoplasm)
   Genes: HGNC:3978

Proline Metabolism
1. L-glutamate 5-semialdehyde dehydratase, reversible, mitochondrial
   L-glutamic 5-semialdehyde -> 1-pyrroline-5-carboxylate + water + proton  (mitochondrion)

Galactose metabolism
1. D-Galactose:NADP+ 1-oxidoreductase, EC 1.1.1.21
   D-galactose + proton + NADPH(4-) <-> galactitol + NADP(3-)  (cytoplasm)
   Genes: HGNC:380 or HGNC:381
2. UTP-glucose-1-phosphate uridylyltransferase
   alpha-D-glucose 1-phosphate(2-) + proton + UTP(4-) <-> diphosphate(3-) + UDP-D-glucose(2-)  (cytoplasm)
   Genes: HGNC:12527 or HGNC:12527

Glycine and Serine Metabolism
1. glycine hydroxymethyltransferase, reversible, EC 2.1.2.1
   L-serine + (6S)-5,6,7,8-tetrahydrofolate(2-) <-> glycine + water + (6R)-5,10-methylenetetrahydrofolate(2-)  (cytoplasm)
   Genes: HGNC:10850
2. glycerate kinase, EC 2.7.1.165, 2.7.1.31
   ATP(4-) + D-glycerate -> 2-phosphonato-D-glycerate(3-) + ADP(3-) + proton  (cytoplasm)

Glyoxylate Metabolism
1. Glycolate dehydrogenase (NADP), EC 1.1.1.79
   glyoxylate + proton + NADPH(4-) -> glycolate + NADP(3-)  (cytoplasm)
   Genes: HGNC:4570

Nitrogen metabolism
1. carboxylic acid dissociation
   carbon dioxide + water <-> proton + hydrogencarbonate  (cytoplasm)
   Genes: HGNC:1368 or HGNC:1371 or HGNC:1372 or HGNC:1373 or HGNC:1374 or HGNC:1375 or HGNC:1380 or HGNC:1381 or HGNC:1383 or HGNC:14914

C5-Branched dibasic acid metabolism
1. Itaconate--CoA ligase (GDP-forming), mitochondrial, EC 6.2.1.4
   coenzyme A(4-) + GTP(4-) + itaconate(2-) <-> GDP(3-) + itaconyl-CoA(5-) + hydrogenphosphate  (mitochondrion)
   Genes: HGNC:11449 and HGNC:11450
2. Itaconate--CoA ligase (ADP-forming), mitochondrial, EC 6.2.1.5
   ATP(4-) + coenzyme A(4-) + itaconate(2-) <-> ADP(3-) + itaconyl-CoA(5-) + hydrogenphosphate  (mitochondrion)
   Genes: HGNC:11448 and HGNC:11449

Anaplerotic Reactions
1. malic enzyme (NADP), EC 1.1.1.40
   (S)-malate(2-) + NADP(3-) -> carbon dioxide + NADPH(4-) + pyruvate  (cytoplasm)
   Genes: HGNC:6983
2. inorganic diphosphatase, EC 3.6.1.1
   water + diphosphate(3-) -> proton + 2 hydrogenphosphate  (cytoplasm)
   Genes: HGNC:30042 or HGNC:9226

Methionine Metabolism
1. methionine synthase, EC 2.1.1.13
   5-methyltetrahydrofolate(2-) + L-homocysteine -> proton + L-methionine + (6S)-5,6,7,8-tetrahydrofolate(2-)  (cytoplasm)
   Genes: HGNC:7468
2. methionine adenosyltransferase, EC 2.5.1.6
   ATP(4-) + water + L-methionine -> S-adenosyl-L-methionine + hydrogenphosphate + diphosphate(3-)  (cytoplasm)
   Genes: HGNC:6903 or (HGNC:6904 and HGNC:6905)

Tyr, Phe, Trp Biosynthesis
1. L-Phenylalanine,tetrahydrobiopterin:oxygen oxidoreductase (4-hydroxylating)
   dioxygen + L-phenylalanine + 5,6,7,8-tetrahydrobiopterin -> 4a-hydroxytetrahydrobiopterin + L-tyrosine  (cytoplasm)
   Genes: HGNC:8582

CoA Biosynthesis
1. phosphopantothenate-cysteine ligase, EC 6.3.2, 6.3.2.5
   (R)-4'-phosphonatopantothenate(3-) + ATP(4-) + L-cysteine -> N-[(R)-4-phosphonatopantothenoyl]-L-cysteinate(3-) + AMP(2-) + proton + diphosphate(3-)  (cytoplasm)
   Genes: HGNC:25686

Redox Metabolism
1. Peroxidase (multiple substrates), EC 1.11.1.21, 1.11.1.6, 1.11.1.7
   hydrogen peroxide + methanol -> formaldehyde + 2 water  (cytoplasm)
   Genes: HGNC:16753 or HGNC:3423

Vitamin D
1. Previtamin D3 formation
   cholesta-5,7-dien-3beta-ol <-> Previtamin D3  (cytoplasm)
2. Vitamin D3 formation
   Previtamin D3 <-> calciol  (cytoplasm)

VITAMIN D METABOLISM
1. RE2240, EC 1.14.13.126
   calcidiol + proton + NADPH(4-) + dioxygen -> (24R)-24,25-dihydroxycalciol + water + NADP(3-)  (cytoplasm)
2. 1-alpha hydroxylation of 25-hydroxy vitamin D
   calcidiol + proton + NADPH(4-) + dioxygen -> calcitriol + water + NADP(3-)  (cytoplasm)
   Genes: HGNC:2606

Glycosphingolipid metabolism
1. RE2677
   N-acylsphingosine + UDP-D-galactose(2-) -> N-acyl-beta-D-galactosylsphingosine + proton + UDP(3-)  (cytoplasm)
2. RE2680
   D-glucosyl-N-acylsphingosine + UDP-D-galactose(2-) -> beta-D-galactosyl-(1->4)-beta-D-glucosyl-(1<->1)-N-acylsphingosine + proton + UDP(3-)  (cytoplasm)

LINOLEATE METABOLISM
1. RE3258
   vernolic acid + water <-> 12,13-hydroxyoctadec-9(Z)-enoate  (endoplasmic reticulum)
   Genes: HGNC:3401
2. RE3259, EC 3.3.2.-
   9(10)-EpOME + water <-> 9,10-hydroxyoctadec-12(Z)-enoate  (endoplasmic reticulum)
   Genes: HGNC:3401

Alternate Carbon and Nitrogen source, Dipeptide Metabolism
1. hydrolysis of Leucylleucine in the small intestine for cellular uptake, EC 3.4.13
   water + Leucylleucine <-> 2 L-leucine  (cytoplasm)
   Genes: HGNC:18449

Porphyrin and chlorophyll metabolism
1. ferroxidase, EC 1.16.3.1
   4 iron(2+) + 4 proton + dioxygen -> 4 iron(3+) + 2 water  (cytoplasm)
   Genes: HGNC:4866

Transport, Glycosomal
1. Phosphate transporter, peroxisome
   hydrogenphosphate [cytoplasm] <-> hydrogenphosphate [peroxisome]

D-Alanine metabolism
1. pyruvate peroxisomal transport via proton symport
   proton [cytoplasm] + pyruvate [cytoplasm] <-> proton [peroxisome] + pyruvate [peroxisome]
   Genes: HGNC:10922 or HGNC:10928